A KEGG organism pathway
Organism: Bacteroides thetaiotaomicron 7330 (Prokaryotes > Bacteria > Bacteroidota > Bacteroides)
Projected from a reference pathway through KEGG orthologs, so not all of it need apply to this organism.

## Reaction sequence 1
(1) D-Glucose 1-phosphate => dTDP-glucose. dTTP + D-Glucose 1-phosphate <=> Diphosphate + dTDP-glucose (R02328, EC 2.7.7.24). Catalysed by glucose-1-phosphate thymidylyltransferase: rmlA (Btheta7330_01031), rmlA2_1 (Btheta7330_01880), rmlA2_2 (Btheta7330_02899).
(2) dTDP-glucose => dTDP-4-oxo-6-deoxy-D-glucose. dTDP-glucose <=> dTDP-4-oxo-6-deoxy-D-glucose + H2O (R06513, EC 4.2.1.46). Catalysed by dTDP-glucose 4,6-dehydratase: rffG_1 (Btheta7330_01032), rffG_3 (Btheta7330_02896).
(3) dTDP-4-oxo-6-deoxy-D-glucose <=> dTDP-4-dehydro-beta-L-rhamnose (R06514, EC 5.1.3.13). Catalysed by dTDP-4-dehydrorhamnose 3,5-epimerase: rfbC_1 (Btheta7330_01881), rfbC_2 (Btheta7330_02453), rfbC_3 (Btheta7330_02898).
(4) dTDP-4-dehydro-beta-L-rhamnose => dTDP-L-rhamnose. dTDP-L-rhamnose + NADP+ <=> dTDP-4-dehydro-beta-L-rhamnose + NADPH + H+ (R02777, EC 1.1.1.133). Catalysed by dTDP-4-dehydrorhamnose reductase: rmlD_1 (Btheta7330_01285), strL (Btheta7330_01877), rmlD_2 (Btheta7330_02346), rmlD_3 (Btheta7330_02897).

## Further reactions
* D-Glucose 1-phosphate <=> D-Glucose 6-phosphate (R08639, EC 5.4.2.2). Catalysed by phosphoglucomutase: pgcA (Btheta7330_01520).
* D-Glucose 6-phosphate <=> 1D-myo-Inositol 3-phosphate (R07324, EC 5.5.1.4). Catalysed by myo-inositol-1-phosphate synthase: Btheta7330_01688.
* 1D-myo-Inositol 3-phosphate => myo-Inositol. 1D-myo-Inositol 3-phosphate + H2O <=> myo-Inositol + Orthophosphate (R01187, EC 3.1.3.25). Catalysed by myo-inositol-1(or 4)-monophosphatase: suhB (Btheta7330_00271).
* D-Glucose => D-Glucose 6-phosphate. ATP + D-Glucose <=> ADP + D-Glucose 6-phosphate (R00299, EC 2.7.1.1, 2.7.1.2). Catalysed by hexokinase: Btheta7330_04294; glucokinase: glcK (Btheta7330_03338), glkA (Btheta7330_04352), mak (Btheta7330_04685).

## Compounds on the reference map, across all species
D-Glucose; D-Glucose 6-phosphate; D-Glucose 1-phosphate; myo-Inositol; Streptomycin; dTDP-4-dehydro-beta-L-rhamnose; 2,4,6/3,5-Pentahydroxycyclohexanone; dTDP-glucose; Streptidine 6-phosphate; Streptomycin 6-phosphate; 1-Amino-1-deoxy-scyllo-inositol; Dihydrostreptomycin 6-phosphate; 1-Amino-1-deoxy-scyllo-inositol 4-phosphate; 1-Guanidino-1-deoxy-scyllo-inositol 4-phosphate; 1D-1-Guanidino-3-amino-1,3-dideoxy-scyllo-inositol; dTDP-L-rhamnose; dTDP-L-dihydrostreptose; 1D-myo-Inositol 3-phosphate; 1-Guanidino-1-deoxy-scyllo-inositol; 1D-1-Guanidino-1-deoxy-3-dehydro-scyllo-inositol; O-(1->4)-alpha-L-Dihydrostreptosyl-streptidine 6-phosphate; NDP-N-methyl-L-glucosamine; N1-Amidinostreptamine 6-phosphate; dTDP-4-oxo-6-deoxy-D-glucose

The pathway described above: Streptomycin biosynthesis - Bacteroides thetaiotaomicron 7330
KEGG pathway btho00521
Class: Metabolism > Biosynthesis of other secondary metabolites

Streptomycin is an aminocyclitol-aminoglycoside antibiotic produced by Streptomyces griseus. Streptomycin consists of aminocyclitol (streptidine), 6-deoxyhexose (streptose), and N-methyl-L-glucosamine moieties, which are formed by independent biosynthetic pathways. All of the moieties are derived from D-glucose. The streptidine moiety is synthesized via myo-inositol, which is then oxidized at C-1 and transaminated to give scyllo-inosamine. After phosphorylation, the compound is transamidinated by arginine. The same procedure is repeated at the C-3 position. The streptose moiety is made from D-glucose via a dTDP-glucose pathway. The exact biosynthetic route for the N-methyl-L-glucosamine moiety is unknown, though the biosynthetic gene cluster have been proposed.

## Modules complete in this genome
* dTDP-L-Rha biosynthesis, Glc-1P => dTDP-L-Rha (M00793)

## Related pathways
* Polyketide sugar unit biosynthesis; Neomycin, kanamycin and gentamicin biosynthesis
